AGORA2 Mycobacterium abscessus 3A 0122 S: Vitamin B2 metabolism
Organism: Mycobacterium abscessus 3A 0122 S
12 reactions and 9 genes.
Reactions are grouped by the subsystem they have in other AGORA2 strains.

1. 3,4-Dihydroxy-2-butanone-4-phosphate synthase, EC 4.1.99.12
   D-ribulose 5-phosphate(2-) → 3,4-dihydroxy-2-butanone 4-phosphate + Formate + H+  (cytoplasm)
   Genes: 1001716.3.2431_6.peg

2. riboflavin synthase, EC 2.5.1.9
   4-(1-D-Ribitylamino)-5-aminouracil + 3,4-dihydroxy-2-butanone 4-phosphate → 6,7-Dimethyl-8-(1-D-ribityl)lumazine + 2 H2O + phosphate  (cytoplasm)
   Genes: 1001716.3.2430_8.peg

3. riboflavin synthase, EC 2.5.1.9
   2 6,7-Dimethyl-8-(1-D-ribityl)lumazine → 4-(1-D-Ribitylamino)-5-aminouracil + Riboflavin  (cytoplasm)
   Genes: 1001716.3.2432_10.peg

4. Riboflavin Kinase, EC 2.7.1.26
   ATP + Riboflavin → ADP + FMN + H+  (cytoplasm)
   Genes: 1001716.3.2804_17_19.peg

5. FMN Adenylyltransferase, EC 2.7.7.2
   ATP + FMN + H+ → FAD + Diphosphate  (cytoplasm)
   Genes: 1001716.3.2804_17_19.peg

6. diaminohydroxyphosphoribosylaminopryrimidine deaminase (25drapp), EC 3.5.4.26
   2,5-Diamino-6-(ribosylamino)-4-(3H)-pyrimidinone 5-phosphate + H2O + H+ → 5-Amino-6-(5-phosphoribosylamino)uracil + Ammonium  (cytoplasm)
   Genes: 1001716.3.2443_2_5.peg

7. 5-amino-6-(5-phosphoribosylamino)uracil reductase, EC 1.1.1.193
   5-Amino-6-(5-phosphoribosylamino)uracil + H+ + NADPH → 5-Amino-6-(5-phosphoribitylamino)uracil + NADP+  (cytoplasm)
   Genes: 1001716.3.2443_2_5.peg

8. pyrimidine phosphatase, EC 3.1.3.-
   5-Amino-6-(5-phosphoribitylamino)uracil + H2O → 4-(1-D-Ribitylamino)-5-aminouracil + phosphate  (cytoplasm)

9. Ferroxidase, EC 1.16.3.1
   4 Fe2+ + 4 H+ + O2 → 4 Fe3+ + 2 H2O  (cytoplasm)
   Genes: HK02_RS06160 or HK02_RS02070

10. GTP cyclohydrolase II, EC 3.5.4.25
   GTP + 3 H2O → 2,5-Diamino-6-hydroxy-4-(5-phosphoribosylamino)-pyrimidine + Formate + 2 H+ + Diphosphate  (cytoplasm)
   Genes: 1001716.3.2431_6.peg

11. diaminohydroxyphosphoribosylaminopyrimidine deaminase, EC 3.5.4.26
   2,5-Diamino-6-hydroxy-4-(5-phosphoribosylamino)-pyrimidine + H2O + H+ → 5-Amino-6-(5-phosphoribosylamino)uracil + Ammonium  (cytoplasm)
   Genes: HK02_RS13345 and HK02_RS13345

12. GTP diphosphokinase, EC 2.7.6.5
   ATP + GTP → AMP + Guanosine 3-diphosphate 5-triphosphate + H+  (cytoplasm)
   Genes: HK02_RS13010